Biosynthesis of cofactors - Paracoccus aminovorans (part 2 of 2)
KEGG pathway pamn01240
Organism: Paracoccus aminovorans (Prokaryotes > Bacteria > Alphaproteobacteria > Paracoccus)
Genes are placed on KEGG's reference pathway by orthology. The organism may not use every step.

[Cobalamin biosynthesis, anaerobic, uroporphyrinogen III => sirohydrochlorin => cobyrinate a,c-diamide (module M00924, partly present)]
(8) Cobalt-precorrin 5B => Cobalt-precorrin 6. Reaction R07773. No gene is listed for this step.
(9) Cobalt-precorrin 6 => Cobalt-dihydro-precorrin 6. Cobalt-precorrin 6 + NADH + H+ <=> Cobalt-dihydro-precorrin 6 + NAD+ (R05812, EC 1.3.1.106). Catalysed by precorrin-6A/cobalt-precorrin-6A reductase: cobK.
(10) Cobalt-dihydro-precorrin 6 => Cobalt-precorrin 7. Cobalt-dihydro-precorrin 6 + S-Adenosyl-L-methionine <=> Cobalt-precorrin 7 + S-Adenosyl-L-homocysteine + CO2 (R07774, EC 2.1.1.196). Catalysed by precorrin-6B C5,15-methyltransferase / cobalt-precorrin-6B C5,C15-methyltransferase: cobL.
(11) Cobalt-precorrin 7 => Cobalt-precorrin 8. Cobalt-precorrin 7 + S-Adenosyl-L-methionine <=> Cobalt-precorrin 8 + S-Adenosyl-L-homocysteine (R07775, EC 2.1.1.289). Catalysed by precorrin-6B C5,15-methyltransferase / cobalt-precorrin-6B C5,C15-methyltransferase: cobL.
(12) Cobalt-precorrin 8 => Cobyrinate. Reaction R05814. No gene is listed for this step.
(13) Cobyrinate => Cob(II)yrinate a,c diamide. Cobyrinate + 2 L-Glutamine + 2 ATP + 2 H2O <=> Cob(II)yrinate a,c diamide + 2 L-Glutamate + 2 ADP + 2 Orthophosphate (R05815, EC 6.3.5.11). Catalysed by cobyrinic acid a,c-diamide synthase: cobB.

[Riboflavin biosynthesis, plants and bacteria, GTP => riboflavin/FMN/FAD (module M00125, partly present)]
(1) GTP => 2,5-Diamino-6-(5-phospho-D-ribosylamino)pyrimidin-4(3H)-one. GTP + 4 H2O <=> Formate + 2,5-Diamino-6-(5-phospho-D-ribosylamino)pyrimidin-4(3H)-one + 2 Orthophosphate (R00425, EC 3.5.4.25). Catalysed by GTP cyclohydrolase II: ribA (JCM7685_2838); 3,4-dihydroxy 2-butanone 4-phosphate synthase / GTP cyclohydrolase II: ribB (JCM7685_1521).
(2) 2,5-Diamino-6-(5-phospho-D-ribosylamino)pyrimidin-4(3H)-one => 5-Amino-6-(5'-phosphoribosylamino)uracil. 2,5-Diamino-6-(5-phospho-D-ribosylamino)pyrimidin-4(3H)-one + H2O <=> 5-Amino-6-(5'-phosphoribosylamino)uracil + Ammonia (R03459, EC 3.5.4.26). Catalysed by diaminohydroxyphosphoribosylaminopyrimidine deaminase / 5-amino-6-(5-phosphoribosylamino)uracil reductase: ribD (JCM7685_1516).
(3) 5-Amino-6-(5'-phosphoribosylamino)uracil => 5-Amino-6-(5'-phospho-D-ribitylamino)uracil. 5-Amino-6-(5'-phospho-D-ribitylamino)uracil + NADP+ <=> 5-Amino-6-(5'-phosphoribosylamino)uracil + NADPH + H+ (R03458, EC 1.1.1.193). Catalysed by diaminohydroxyphosphoribosylaminopyrimidine deaminase / 5-amino-6-(5-phosphoribosylamino)uracil reductase: ribD.
(4) 5-Amino-6-(5'-phospho-D-ribitylamino)uracil => 5-Amino-6-(1-D-ribitylamino)uracil. Reaction R07280. No gene is listed for this step.
(5) New starting compound: D-Ribulose 5-phosphate => L-3,4-Dihydroxybutan-2-one 4-phosphate. D-Ribulose 5-phosphate <=> L-3,4-Dihydroxybutan-2-one 4-phosphate + Formate (R07281, EC 4.1.99.12). Catalysed by 3,4-dihydroxy 2-butanone 4-phosphate synthase / GTP cyclohydrolase II: ribB.
(6) 5-Amino-6-(1-D-ribitylamino)uracil + L-3,4-Dihydroxybutan-2-one 4-phosphate => 6,7-Dimethyl-8-(D-ribityl)lumazine. 5-Amino-6-(1-D-ribitylamino)uracil + L-3,4-Dihydroxybutan-2-one 4-phosphate <=> 6,7-Dimethyl-8-(D-ribityl)lumazine + 2 H2O + Orthophosphate (R04457, EC 2.5.1.78). Catalysed by 6,7-dimethyl-8-ribityllumazine synthase: JCM7685_1197, ribH (JCM7685_1522).
(7) 6,7-Dimethyl-8-(D-ribityl)lumazine => Riboflavin. 2 6,7-Dimethyl-8-(D-ribityl)lumazine <=> Riboflavin + 5-Amino-6-(1-D-ribitylamino)uracil (R00066, EC 2.5.1.9). Catalysed by riboflavin synthase: JCM7685_1520.
(8) Riboflavin => FMN. ATP + Riboflavin <=> ADP + FMN (R00549, EC 2.7.1.26). Catalysed by riboflavin kinase / FMN adenylyltransferase: JCM7685_1557.
(9) FMN => FAD. ATP + FMN <=> Diphosphate + FAD (R00161, EC 2.7.7.2). Catalysed by riboflavin kinase / FMN adenylyltransferase: JCM7685_1557.

[Ubiquinone biosynthesis, O2-independent, prokaryotes, chorismate (+ polyprenyl-PP) => ubiquinol (module M00989, partly present)]
(1) Chorismate <=> 4-Hydroxybenzoate. Reaction R01302. No gene is listed for this step.
(2) 4-Hydroxybenzoate + all-trans-Polyprenyl diphosphate => 4-Hydroxy-3-polyprenylbenzoate. all-trans-Polyprenyl diphosphate + 4-Hydroxybenzoate <=> 4-Hydroxy-3-polyprenylbenzoate + Diphosphate (R05000, EC 2.5.1.39). Catalysed by 4-hydroxybenzoate polyprenyltransferase: JCM7685_0502.
(3) 4-Hydroxy-3-polyprenylbenzoate => 2-Polyprenylphenol. 2-Polyprenylphenol + CO2 <=> 4-Hydroxy-3-polyprenylbenzoate (R04985, EC 4.1.1.98). Catalysed by 4-hydroxy-3-polyprenylbenzoate decarboxylase: ubiD (pAMV3p0229); flavin prenyltransferase: pAMV3p0137, pAMV3p0230.
(4) 2-Polyprenylphenol => 2-Polyprenyl-6-hydroxyphenol. 2-Polyprenylphenol + Prephenate + Acceptor <=> 2-Polyprenyl-6-hydroxyphenol + Phenylpyruvate + CO2 + Reduced acceptor (R13439, EC 1.97.1.15). Catalysed by 2-(all-trans-polyprenyl)phenol 6-hydroxylase (prephenate) UbiU: pAMV3p0227; 2-(all-trans-polyprenyl)phenol 6-hydroxylase (prephenate) UbiV: pAMV3p0226.
(5) 2-Polyprenyl-6-hydroxyphenol => 2-Polyprenyl-6-methoxyphenol. 2-Polyprenyl-6-hydroxyphenol + S-Adenosyl-L-methionine <=> 2-Polyprenyl-6-methoxyphenol + S-Adenosyl-L-homocysteine (R08769, EC 2.1.1.222). Catalysed by 2-polyprenyl-6-hydroxyphenyl methylase / 3-demethylubiquinone-9 3-methyltransferase: JCM7685_0321.
(6) 2-Polyprenyl-6-methoxyphenol => 2-Methoxy-6-all-trans-polyprenyl-1,4-benzoquinol. 2-Polyprenyl-6-methoxyphenol + Prephenate + Acceptor <=> 2-Methoxy-6-all-trans-polyprenyl-1,4-benzoquinol + Phenylpyruvate + CO2 + Reduced acceptor (R13440, EC 1.97.1.15). Catalysed by 2-(all-trans-polyprenyl)phenol 6-hydroxylase (prephenate) UbiU: pAMV3p0227; 2-(all-trans-polyprenyl)phenol 6-hydroxylase (prephenate) UbiV: pAMV3p0226.
(7) 2-Methoxy-6-all-trans-polyprenyl-1,4-benzoquinol => 5-Methoxy-2-methyl-3-(all-trans-polyprenyl)benzene-1,4-diol. S-Adenosyl-L-methionine + 2-Methoxy-6-all-trans-polyprenyl-1,4-benzoquinol <=> S-Adenosyl-L-homocysteine + 5-Methoxy-2-methyl-3-(all-trans-polyprenyl)benzene-1,4-diol (R09737, EC 2.1.1.201). Catalysed by demethylmenaquinone methyltransferase / 2-methoxy-6-polyprenyl-1,4-benzoquinol methylase: ubiE (JCM7685_1093).
(8) 5-Methoxy-2-methyl-3-(all-trans-polyprenyl)benzene-1,4-diol => 3-Demethylubiquinol. 5-Methoxy-2-methyl-3-(all-trans-polyprenyl)benzene-1,4-diol + Prephenate + Acceptor <=> 3-Demethylubiquinol + Phenylpyruvate + CO2 + Reduced acceptor (R13441, EC 1.97.1.15). Catalysed by 2-(all-trans-polyprenyl)phenol 6-hydroxylase (prephenate) UbiU: pAMV3p0227; 2-(all-trans-polyprenyl)phenol 6-hydroxylase (prephenate) UbiV: pAMV3p0226.
(9) 3-Demethylubiquinol => Ubiquinol. S-Adenosyl-L-methionine + 3-Demethylubiquinol <=> S-Adenosyl-L-homocysteine + Ubiquinol (R12657, EC 2.1.1.64). Catalysed by 2-polyprenyl-6-hydroxyphenyl methylase / 3-demethylubiquinone-9 3-methyltransferase: JCM7685_0321.

[De novo pyrimidine biosynthesis, glutamine (+ PRPP) => UMP (module M00051, partly present)]
(1) L-Glutamine => Carbamoyl phosphate. 2 ATP + L-Glutamine + HCO3- + H2O <=> 2 ADP + Orthophosphate + L-Glutamate + Carbamoyl phosphate (R00575, EC 6.3.5.5). Catalysed by carbamoyl-phosphate synthase large subunit: JCM7685_1262; carbamoyl-phosphate synthase small subunit: carA (JCM7685_0943).
(2) Carbamoyl phosphate => N-Carbamoyl-L-aspartate. Carbamoyl phosphate + L-Aspartate <=> Orthophosphate + N-Carbamoyl-L-aspartate (R01397, EC 2.1.3.2). Catalysed by aspartate carbamoyltransferase catalytic subunit: pyrB (JCM7685_0415).
(3) N-Carbamoyl-L-aspartate => (S)-Dihydroorotate. (S)-Dihydroorotate + H2O <=> N-Carbamoyl-L-aspartate (R01993, EC 3.5.2.3). Catalysed by dihydroorotase: JCM7685_0417, pyrC (JCM7685_1142).
(4) (S)-Dihydroorotate => Orotate. (S)-Dihydroorotate + Quinone <=> Orotate + Hydroquinone (R01868, EC 1.3.5.2). Catalysed by dihydroorotate dehydrogenase: pyrD (JCM7685_1035).
(5) Orotate + 5-Phospho-alpha-D-ribose 1-diphosphate => Orotidine 5'-phosphate. Orotidine 5'-phosphate + Diphosphate <=> Orotate + 5-Phospho-alpha-D-ribose 1-diphosphate (R01870, EC 2.4.2.10). Catalysed by orotate phosphoribosyltransferase: pyrE (JCM7685_1141).
(6) Orotidine 5'-phosphate => UMP. Orotidine 5'-phosphate <=> UMP + CO2 (R00965, EC 4.1.1.23). Catalysed by orotidine-5'-phosphate decarboxylase: pyrF (JCM7685_0159).

[Pyridoxal phosphate biosynthesis, erythrose-4P => pyridoxal-P (module M00124, partly present)]
(1) D-Erythrose 4-phosphate <=> 4-Phospho-D-erythronate. Reaction R01825. No gene is listed for this step.
(2) 4-Phospho-D-erythronate <=> 2-Oxo-3-hydroxy-4-phosphobutanoate. Reaction R04210. No gene is listed for this step.
(3) 2-Oxo-3-hydroxy-4-phosphobutanoate <=> O-Phospho-4-hydroxy-L-threonine. O-Phospho-4-hydroxy-L-threonine + 2-Oxoglutarate <=> 2-Oxo-3-hydroxy-4-phosphobutanoate + L-Glutamate (R05085, EC 2.6.1.52). Catalysed by phosphoserine aminotransferase: serC (JCM7685_2669).
(4) O-Phospho-4-hydroxy-L-threonine => 2-Amino-3-oxo-4-phosphonooxybutyrate. O-Phospho-4-hydroxy-L-threonine + NAD+ <=> 2-Amino-3-oxo-4-phosphonooxybutyrate + NADH + H+ (R05681, EC 1.1.1.262). Catalysed by 4-hydroxythreonine-4-phosphate dehydrogenase: pdxA (JCM7685_2291).
(5) 2-Amino-3-oxo-4-phosphonooxybutyrate => 3-Amino-2-oxopropyl phosphate. 2-Amino-3-oxo-4-phosphonooxybutyrate <=> 3-Amino-2-oxopropyl phosphate + CO2 (R07406, EC 1.1.1.262). Catalysed by 4-hydroxythreonine-4-phosphate dehydrogenase: pdxA.
(6) 3-Amino-2-oxopropyl phosphate => Pyridoxine phosphate. 3-Amino-2-oxopropyl phosphate + 1-Deoxy-D-xylulose 5-phosphate <=> Pyridoxine phosphate + Orthophosphate + 2 H2O (R05838, EC 2.6.99.2). Catalysed by pyridoxine 5-phosphate synthase: pdxJ (JCM7685_2764).
(7) Pyridoxine phosphate => Pyridoxal phosphate. Pyridoxine phosphate + Oxygen <=> Hydrogen peroxide + Pyridoxal phosphate (R00278, EC 1.4.3.5). Catalysed by pyridoxamine 5'-phosphate oxidase: pdxH (JCM7685_2329).

[Pantothenate biosynthesis, valine/L-aspartate => pantothenate (module M00119, partly present)]
(1) L-Valine <=> 3-Methyl-2-oxobutanoic acid. L-Valine + 2-Oxoglutarate <=> 3-Methyl-2-oxobutanoic acid + L-Glutamate (R01214, EC 2.6.1.42). Catalysed by branched-chain amino acid aminotransferase: ilvE (JCM7685_0307).
(2) 3-Methyl-2-oxobutanoic acid => 2-Dehydropantoate. 5,10-Methylenetetrahydrofolate + 3-Methyl-2-oxobutanoic acid + H2O <=> Tetrahydrofolate + 2-Dehydropantoate (R01226, EC 2.1.2.11). Catalysed by 3-methyl-2-oxobutanoate hydroxymethyltransferase: panB (pAMV3p0311).
(3) 2-Dehydropantoate => (R)-Pantoate. Reaction R02472. No gene is listed for this step.
(4) New starting compound: L-Aspartate => beta-Alanine. Reaction R00489. No gene is listed for this step.
(5) (R)-Pantoate + beta-Alanine => Pantothenate. ATP + (R)-Pantoate + beta-Alanine <=> AMP + Diphosphate + Pantothenate (R02473, EC 6.3.2.1). Catalysed by pantoate--beta-alanine ligase: panC (pAMV3p0310).

[Further reactions]
  (1R,6R)-6-Hydroxy-2-succinylcyclohexa-2,4-diene-1-carboxylate => 2-Succinylbenzoate. 2-Succinylbenzoate + H2O <=> (1R,6R)-6-Hydroxy-2-succinylcyclohexa-2,4-diene-1-carboxylate (R04031, EC 4.2.1.113). Catalysed by o-succinylbenzoate synthase: JCM7685_0950.
  1-Deoxy-D-xylulose 5-phosphate + Iminoglycine + Thiocarboxy-[sulfur-carrier protein] => 2-[(2R,5Z)-2-Carboxy-4-methylthiazol-5(2H)-ylidene]ethyl phosphate. 1-Deoxy-D-xylulose 5-phosphate + Iminoglycine + Thiocarboxy-[sulfur-carrier protein] <=> 2-[(2R,5Z)-2-Carboxy-4-methylthiazol-5(2H)-ylidene]ethyl phosphate + Sulfur-carrier protein + 2 H2O (R10247, EC 2.8.1.10). Catalysed by thiazole synthase: thiG (JCM7685_0177).
  4-Amino-2-methyl-5-(phosphooxymethyl)pyrimidine => 4-Amino-5-hydroxymethyl-2-methylpyrimidine diphosphate. ATP + 4-Amino-2-methyl-5-(phosphooxymethyl)pyrimidine <=> ADP + 4-Amino-5-hydroxymethyl-2-methylpyrimidine diphosphate (R04509, EC 2.7.4.7). Catalysed by hydroxymethylpyrimidine/phosphomethylpyrimidine kinase: thiD (JCM7685_0174).
  4-Amino-5-hydroxymethyl-2-methylpyrimidine diphosphate + 2-(2-Carboxy-4-methylthiazol-5-yl)ethyl phosphate => Thiamin monophosphate. 4-Amino-5-hydroxymethyl-2-methylpyrimidine diphosphate + 2-(2-Carboxy-4-methylthiazol-5-yl)ethyl phosphate <=> Thiamin monophosphate + Diphosphate + CO2 (R10712, EC 2.5.1.3). Catalysed by thiamine-phosphate pyrophosphorylase: thiE (JCM7685_0178), JCM7685_1597.
  Demethylmenaquinol => Menaquinol. Demethylmenaquinol + S-Adenosyl-L-methionine <=> Menaquinol + S-Adenosyl-L-homocysteine (R09736, EC 2.1.1.163). Catalysed by demethylmenaquinone methyltransferase / 2-methoxy-6-polyprenyl-1,4-benzoquinol methylase: ubiE.
  2-Polyprenyl-6-methoxyphenol => 2-Methoxy-6-all-trans-polyprenyl-1,4-benzoquinol. 2-Polyprenyl-6-methoxyphenol + Oxygen <=> 2-Methoxy-6-all-trans-polyprenyl-1,4-benzoquinol + H2O (R12658, EC 1.14.13.-). Catalysed by 2-octaprenyl-6-methoxyphenol hydroxylase: JCM7685_1732, ubiH (JCM7685_2911).
  Coproporphyrin III => Fe-coproporphyrin III. Fe-coproporphyrin III + 2 H+ <=> Coproporphyrin III + Fe2+ (R11329, EC 4.99.1.9). Catalysed by protoporphyrin/coproporphyrin ferrochelatase: hemH.
  Glycine => Iminoglycine. Glycine + Oxygen <=> Iminoglycine + Hydrogen peroxide (R07463, EC 1.4.3.19). Catalysed by glycine oxidase: thiO (JCM7685_0175), JCM7685_0644.
  Glycine => 5-Aminolevulinate. Succinyl-CoA + Glycine <=> 5-Aminolevulinate + CoA + CO2 (R00830, EC 2.3.1.37). Catalysed by 5-aminolevulinate synthase: JCM7685_1352.
  7,8-Dihydroneopterin => 6-(Hydroxymethyl)-7,8-dihydropterin. 7,8-Dihydroneopterin <=> Glycolaldehyde + 6-(Hydroxymethyl)-7,8-dihydropterin (R03504, EC 4.1.2.25). Catalysed by 7,8-dihydroneopterin aldolase/epimerase/oxygenase: JCM7685_2566.
  6-(Hydroxymethyl)-7,8-dihydropterin => Dihydropteroate. 6-(Hydroxymethyl)-7,8-dihydropterin + 4-Aminobenzoate <=> Dihydropteroate + H2O (R03066, EC 2.5.1.15). Catalysed by dihydropteroate synthase: JCM7685_2565.
  6-Hydroxymethyl-7,8-dihydropterin diphosphate => Dihydropteroate. 6-Hydroxymethyl-7,8-dihydropterin diphosphate + 4-Aminobenzoate <=> Diphosphate + Dihydropteroate (R03067, EC 2.5.1.15). Catalysed by dihydropteroate synthase: JCM7685_2565.
  Dihydropteroate => Dihydrofolate. ATP + Dihydropteroate + L-Glutamate <=> ADP + Orthophosphate + Dihydrofolate (R02237, EC 6.3.2.12, 6.3.2.17). Catalysed by dihydrofolate synthase / folylpolyglutamate synthase: JCM7685_0827.
  D-Glucose 1-phosphate => UDP-glucose. UTP + D-Glucose 1-phosphate <=> Diphosphate + UDP-glucose (R00289, EC 2.7.7.9). Catalysed by UTP--glucose-1-phosphate uridylyltransferase: JCM7685_0668.
  UDP-glucose => UDP-glucuronate. UDP-glucose + H2O + 2 NAD+ <=> UDP-glucuronate + 2 NADH + 2 H+ (R00286, EC 1.1.1.22). Catalysed by UDPglucose 6-dehydrogenase: ugd1 (JCM7685_0173), ugd3 (JCM7685_2345).
  Thiamin monophosphate => Thiamine. Thiamin monophosphate + H2O <=> Thiamine + Orthophosphate (R02135, EC 3.1.3.1). Catalysed by alkaline phosphatase: pAMV3p0052.
  Thiamine => Thiamin diphosphate. ATP + Thiamine <=> AMP + Thiamin diphosphate (R00619, EC 2.7.6.2). Catalysed by thiamine pyrophosphokinase: JCM7685_2499.
  3-Aminopropanal => beta-Alanine. 3-Aminopropanal + NAD+ + H2O <=> beta-Alanine + NADH + H+ (R00904, EC 1.2.1.3). Catalysed by aldehyde dehydrogenase (NAD+): JCM7685_2131, JCM7685_2993.
  8-Amino-7-(carboxyamino)nonanoate => Dethiobiotin. 8-Amino-7-(carboxyamino)nonanoate + ATP <=> Dethiobiotin + ADP + Orthophosphate (R12934, EC 6.3.3.3). Catalysed by dethiobiotin synthetase: bioD.
  Siroheme => 12,18-Didecarboxysiroheme. Siroheme <=> 12,18-Didecarboxysiroheme + 2 CO2 (R12000, EC 4.1.1.111). Catalysed by siroheme decarboxylase: nirH (pAMV3p0217), nirG (pAMV3p0218), nirD (pAMV3p0219), protein.
  7,8-Dihydroneopterin 3'-triphosphate => 7,8-Dihydroneopterin. 7,8-Dihydroneopterin 3'-triphosphate + 3 H2O <=> 7,8-Dihydroneopterin + 3 Orthophosphate (R04620, EC 3.1.3.1). Catalysed by alkaline phosphatase: pAMV3p0052.
  Chorismate => 4-Amino-4-deoxychorismate. Chorismate + L-Glutamine <=> 4-Amino-4-deoxychorismate + L-Glutamate (R01716, EC 2.6.1.85). Catalysed by para-aminobenzoate synthetase component I: JCM7685_1160.
  4-Amino-4-deoxychorismate => 4-Aminobenzoate. 4-Amino-4-deoxychorismate <=> 4-Aminobenzoate + Pyruvate (R05553, EC 4.1.3.38). Catalysed by 4-amino-4-deoxychorismate lyase: JCM7685_1161.
  Heme => Heme O. Heme + H2O + trans,trans-Farnesyl diphosphate <=> Heme O + Diphosphate (R07411, EC 2.5.1.141). Catalysed by heme o synthase: ctaB (JCM7685_1275).
  Heme O => Heme A. Heme O + H2O + 2 Acceptor <=> Heme A + 2 Reduced acceptor (R07412, EC 1.17.99.9). Catalysed by heme a synthase: ctaA (JCM7685_1599).
  GTP => 7,8-Dihydroneopterin 3'-triphosphate. GTP + H2O <=> 7,8-Dihydroneopterin 3'-triphosphate + Formate (R00424, EC 3.5.4.16). Catalysed by GTP cyclohydrolase IB: JCM7685_1980.
  4-Methyl-5-(2-phosphooxyethyl)thiazole + 4-Amino-5-hydroxymethyl-2-methylpyrimidine diphosphate => Thiamin monophosphate. 4-Amino-5-hydroxymethyl-2-methylpyrimidine diphosphate + 4-Methyl-5-(2-phosphooxyethyl)thiazole <=> Diphosphate + Thiamin monophosphate (R03223, EC 2.5.1.3). Catalysed by thiamine-phosphate pyrophosphorylase: thiE, JCM7685_1597.
  NAD+ => NADP+. ATP + NAD+ <=> ADP + NADP+ (R00104, EC 2.7.1.23). Catalysed by NAD+ kinase: JCM7685_1190.
  Tetrahydrofolate <=> THF-L-glutamate. ATP + Tetrahydrofolate + L-Glutamate <=> ADP + Orthophosphate + THF-L-glutamate (R00942, EC 6.3.2.17). Catalysed by dihydrofolate synthase / folylpolyglutamate synthase: JCM7685_0827.
  UDP-glucuronate <=> UDP-D-galacturonate (R01385, EC 5.1.3.6). Catalysed by UDP-glucuronate 4-epimerase: JCM7685_2346.
  Thiamine => 5-(2-Hydroxyethyl)-4-methylthiazole + 4-Amino-5-hydroxymethyl-2-methylpyrimidine. Thiamine + H2O <=> 4-Amino-5-hydroxymethyl-2-methylpyrimidine + 5-(2-Hydroxyethyl)-4-methylthiazole + H+ (R02133, EC 3.5.99.2). Catalysed by thiaminase (transcriptional activator TenA): JCM7685_0181.
  4-Amino-5-hydroxymethyl-2-methylpyrimidine => 4-Amino-2-methyl-5-(phosphooxymethyl)pyrimidine. ATP + 4-Amino-5-hydroxymethyl-2-methylpyrimidine <=> ADP + 4-Amino-2-methyl-5-(phosphooxymethyl)pyrimidine (R03471, EC 2.7.1.49). Catalysed by hydroxymethylpyrimidine/phosphomethylpyrimidine kinase: thiD.
  Enzyme N6-(dihydrolipoyl)lysine <=> Enzyme N6-(lipoyl)lysine. Enzyme N6-(dihydrolipoyl)lysine + NAD+ <=> Enzyme N6-(lipoyl)lysine + NADH + H+ (R07618, EC 1.8.1.4). Catalysed by dihydrolipoyl dehydrogenase: lpd1 (JCM7685_2492), lpd3 (JCM7685_2556), pAMV3p0452.
  Pyridoxal <=> Pyridoxal phosphate. ATP + Pyridoxal <=> ADP + Pyridoxal phosphate (R00174, EC 2.7.1.35). Catalysed by pyridoxine kinase: JCM7685_1156.
  L-Methionine => S-Adenosyl-L-methionine. Orthophosphate + Diphosphate + S-Adenosyl-L-methionine <=> ATP + L-Methionine + H2O (R00177, EC 2.5.1.6). Catalysed by S-adenosylmethionine synthetase: metK (JCM7685_2067).
  Nicotinamide => Nicotinate. Nicotinamide + H2O <=> Nicotinate + Ammonia (R01268, EC 3.5.1.19). Catalysed by nicotinamidase/pyrazinamidase: pncA (JCM7685_2630).
  Nicotinate => Nicotinate D-ribonucleotide. Nicotinate D-ribonucleotide + Diphosphate + ADP + Orthophosphate <=> Nicotinate + 5-Phospho-alpha-D-ribose 1-diphosphate + ATP + H2O + H+ (R01724, EC 6.3.4.21). Catalysed by nicotinate phosphoribosyltransferase: pncB (JCM7685_2629).
  Cob(I)alamin => Cobamide coenzyme. ATP + Cob(I)alamin <=> Triphosphate + Cobamide coenzyme (R01492, EC 2.5.1.17). Catalysed by cob(I)alamin adenosyltransferase: JCM7685_0422; cob(I)alamin adenosyltransferase: cobO.
  Pyridoxine <=> Pyridoxine phosphate. ATP + Pyridoxine <=> ADP + Pyridoxine phosphate (R01909, EC 2.7.1.35). Catalysed by pyridoxine kinase: JCM7685_1156.
  L-Cysteine => [Enzyme]-S-sulfanylcysteine. [Enzyme]-cysteine + L-Cysteine <=> [Enzyme]-S-sulfanylcysteine + L-Alanine (R07460, EC 2.8.1.7). Catalysed by cysteine desulfurase: JCM7685_1709.
  Reduced FMN => Dimethylbenzimidazole. Reduced FMN + Oxygen <=> Dimethylbenzimidazole + D-Erythrose 4-phosphate + H2O (R09083, EC 1.13.11.79). Catalysed by 5,6-dimethylbenzimidazole synthase: bluB (JCM7685_0443).
  THF-polyglutamate <=> THF-polyglutamate. ATP + THF-polyglutamate(n) + L-Glutamate <=> ADP + Orthophosphate + THF-polyglutamate(n+1) (R04241, EC 6.3.2.17). Catalysed by dihydrofolate synthase / folylpolyglutamate synthase: JCM7685_0827.

[Other genes on the map]
  JCM7685_1799: 2-amino-4-hydroxy-6-hydroxymethyldihydropteridinepyrophosphokinase [K00950; EC 2.7.6.3]
  pAMV3p0228: hypothetical protein [K24843]

[Modules complete in this genome]
  Adenine ribonucleotide biosynthesis, IMP => ADP,ATP (M00049)
  Pyrimidine ribonucleotide biosynthesis, UMP => UDP/UTP,CDP/CTP (M00052)
  C1-unit interconversion, prokaryotes (M00140)
  NAD biosynthesis, aspartate => quinolinate => NAD (M00115)
  Glutathione biosynthesis, glutamate => glutathione (M00118)
  Coenzyme A biosynthesis, pantothenate => CoA (M00120)
  Cobalamin biosynthesis, cobyrinate a,c-diamide => cobalamin (M00122)
  Biotin biosynthesis, pimeloyl-ACP/CoA => biotin (M00123)
  Pimeloyl-ACP biosynthesis, BioC-BioH pathway, malonyl-ACP => pimeloyl-ACP (M00572)
  Lipoic acid biosynthesis, plants and bacteria, octanoyl-ACP => dihydrolipoyl-E2/H (M00881)
  Molybdenum cofactor biosynthesis, GTP => molybdenum cofactor (M00880)
